output (mishakula-group/BioEMMA_article): L-isoleucine biosynthesis II
Organism: an organism or community that the file does not name
19 reactions and 18 genes.

reaction | equation | compartment | EC | gene rule | PMID
L-Leucine:2-oxoglutarate aminotransferase | 2-Oxoglutarate + L-Leucine <-> L-Glutamate + 4MOP | cytosol | 2.6.1.6, 2.6.1.42 | BJKHBEAE_00475 or BJKHBEAE_01739 or BJKHBEAE_03046 | -
L-Valine:2-oxoglutarate aminotransferase | 2-Oxoglutarate + L-Valine <-> L-Glutamate + 3-Methyl-2-oxobutanoate | cytosol | 2.6.1.6, 2.6.1.42 | BJKHBEAE_00475 or BJKHBEAE_01739 or BJKHBEAE_03046 | -
L-Isoleucine:2-oxoglutarate aminotransferase | 2-Oxoglutarate + L-Isoleucine <-> L-Glutamate + 3MOP | cytosol | 2.6.1.6, 2.6.1.42 | BJKHBEAE_00475 or BJKHBEAE_01739 or BJKHBEAE_03046 | -
2,3-Dihydroxy-3-methylbutanoate hydro-lyase | 2,3-Dihydroxy-isovalerate -> H2O + 3-Methyl-2-oxobutanoate | cytosol | 4.2.1.9 | BJKHBEAE_00138 or BJKHBEAE_02198 or BJKHBEAE_03047 or BJKHBEAE_04280 | -
(R)-2,3-Dihydroxy-3-methylbutanoate hydro-lyase | (2R)-2,3-dihydroxy-3-methylbutanoate -> H2O + 3-Methyl-2-oxobutanoate | cytosol | 4.2.1.9 | BJKHBEAE_00138 or BJKHBEAE_02198 or BJKHBEAE_03047 or BJKHBEAE_04280 | -
pyruvate:pyruvate acetaldehydetransferase (decarboxylating) | H+ + 2 Pyruvate -> CO2 + ALCTT | cytosol | 2.2.1.6 | (BJKHBEAE_00532 or BJKHBEAE_01571 or BJKHBEAE_02105 or BJKHBEAE_03840) and BJKHBEAE_01572 | -
2-Acetolactate pyruvate-lyase (carboxylating) | ALCTT + TPP <-> Pyruvate + 2-Hydroxyethyl-ThPP | cytosol | 2.2.1.6 | (BJKHBEAE_00532 or BJKHBEAE_01571 or BJKHBEAE_02105 or BJKHBEAE_03840) and BJKHBEAE_01572 | -
pyruvate:thiamin diphosphate acetaldehydetransferase (decarboxylating) | H+ + Pyruvate + TPP -> CO2 + 2-Hydroxyethyl-ThPP | cytosol | 2.2.1.6 | (BJKHBEAE_00532 or BJKHBEAE_01571 or BJKHBEAE_02105 or BJKHBEAE_03840) and BJKHBEAE_01572 | -
(S)-2-Aceto-2-hydroxybutanoate pyruvate-lyase (carboxylating) | 2-Hydroxyethyl-ThPP + 2-Oxobutyrate <-> TPP + 2-Aceto-2-hydroxybutanoate | cytosol | 2.2.1.6 | (BJKHBEAE_00532 or BJKHBEAE_01571 or BJKHBEAE_02105 or BJKHBEAE_03840) and BJKHBEAE_01572 | -
(S)-2-Acetolactate pyruvate-lyase (carboxylating) | TPP + (2S)-2-hydroxy-2-methyl-3-oxobutanoate <-> Pyruvate + 2-Hydroxyethyl-ThPP | cytosol | 2.2.1.6 | (BJKHBEAE_00532 or BJKHBEAE_01571 or BJKHBEAE_02105 or BJKHBEAE_03840) and BJKHBEAE_01572 | -
rxn05109 | H2O + Pyruvate + Acetyl-CoA -> H+ + CoA + D-Citramalate | cytosol | 2.3.3.21 | BJKHBEAE_01569 | -
(R)-2-Methylmalate hydro-lyase | D-Citramalate <-> H2O + Citraconate | cytosol | 4.2.1.35 | BJKHBEAE_01566 and BJKHBEAE_01567 | -
rxn02751 | H2O + Citraconate <-> D-erythro-3-Methylmalate | cytosol | - | BJKHBEAE_01566 and BJKHBEAE_01567 | -
(2R,3S)-3-methylmalate:NAD+ oxidoreductase | NAD + D-erythro-3-Methylmalate -> CO2 + NADH + 2-Oxobutyrate | cytosol | 1.1.1.85 | BJKHBEAE_00189 or BJKHBEAE_01568 | -
pyruvate:2-oxobutanoate acetaldehydetransferase (decarboxylating) | H+ + Pyruvate + 2-Oxobutyrate -> CO2 + 2-Aceto-2-hydroxybutanoate | cytosol | 2.2.1.6 | (BJKHBEAE_00532 or BJKHBEAE_01571 or BJKHBEAE_02105 or BJKHBEAE_03840) and BJKHBEAE_01572 | -
ketol-acid reductoisomerase (2-Acetolactate) | H+ + NADPH + 2-Aceto-2-hydroxybutanoate <-> NADP + 2,3-Dihydroxy-3-methylvalerate | cytosol | 1.1.1.86 | BJKHBEAE_03050 | -
(R)-2,3-Dihydroxy-3-methylpentanoate hydro-lyase | 2,3-Dihydroxy-3-methylvalerate -> H2O + 3MOP | cytosol | 4.2.1.9 | BJKHBEAE_00138 or BJKHBEAE_02198 or BJKHBEAE_03047 or BJKHBEAE_04280 | -
dihydroxy-acid dehydratase (2,3-dihydroxy-3-methylpentanoate) | 2,3-Dihydroxy-3-methylvalerate -> H2O + (R)-2-Oxo-3-methylpentanoate | cytosol | 4.2.1.9 | BJKHBEAE_00138 or BJKHBEAE_02198 or BJKHBEAE_03047 or BJKHBEAE_04280 | -
pyruvate:pyruvate acetaldehydetransferase (decarboxylating) | H+ + 2 Pyruvate -> CO2 + (2S)-2-hydroxy-2-methyl-3-oxobutanoate | cytosol | 2.2.1.6 | (BJKHBEAE_00532 or BJKHBEAE_01571 or BJKHBEAE_02105 or BJKHBEAE_03840) and BJKHBEAE_01572 | -

Genes: BJKHBEAE_00532, BJKHBEAE_01571, BJKHBEAE_02105, BJKHBEAE_03840, BJKHBEAE_01572, BJKHBEAE_00189, BJKHBEAE_01568, BJKHBEAE_00475, BJKHBEAE_01739, BJKHBEAE_03046, BJKHBEAE_00138, BJKHBEAE_02198, BJKHBEAE_03047, BJKHBEAE_04280, BJKHBEAE_01566, BJKHBEAE_01567, BJKHBEAE_01569, BJKHBEAE_03050